Pyruvate metabolism in Aureimonas ureilytica DSM 18598 NBRC 106430
Subsystem of EMBL GEMs Aureimonas ureilytica DSM 18598 NBRC 106430, a genome-scale metabolic model of Aureimonas ureilytica DSM 18598 NBRC 106430. It holds 7 reactions and 7 genes.
The model file names no subsystems; reactions are grouped by the subsystem or pathway that their identifiers have in BiGG, VMH, KEGG or MetaCyc, so a group may be only a fragment of its pathway.

1. Acetyl-CoA synthetase, EC 6.2.1.1
   Acetate + ATP + CoA -> Acetyl-CoA + AMP + Diphosphate  (cytosol)
   Genes: WP_019994597.1

2. Succinyl-CoA:acetate CoA transferase, EC 2.8.3.18
   Acetate + Succinyl-CoA <-> Acetyl-CoA + Succinate  (cytosol)

3. D-Lactaldehyde NAD+ oxidoreductase (glutathione-formylating)
   Reduced glutathione + D-Lactaldehyde + NAD+ <-> H+ + (R)-S-Lactoylglutathione + NADH  (cytosol)
   Genes: WP_019994766.1 or WP_019998074.1

4. D-lactate dehydrogenase, EC 1.1.1.28
   D-Lactate + NAD+ <-> H+ + NADH + Pyruvate  (cytosol)
   Genes: WP_019997388.1

5. Oxaloacetate decarboxylase, EC 4.1.1.3
   H+ + Oxaloacetate -> CO2 + Pyruvate  (cytosol)
   Genes: WP_019996775.1

6. Alcohol dehydrogenase  reverse rxn  acetaldehyde   ethanol, EC 1.1.1.71
   Acetaldehyde + H+ + NADH -> Ethanol + NAD+  (cytosol)
   Genes: WP_019996206.1

7. Alcohol dehydrogenase (ethanol), EC 1.1.1.71
   Ethanol + NAD+ <-> Acetaldehyde + H+ + NADH  (cytosol)
   Genes: WP_019994766.1 or WP_019996206.1 or WP_026358217.1

Genes: WP_019994597.1, WP_019996206.1, WP_019994766.1, WP_026358217.1, WP_019998074.1, WP_019997388.1, WP_019996775.1